Path2Models BMID000000141303: Steroid degradation
Organism: Mycobacterium intracellulare MOTT-02
10 reactions and 15 genes.
The model assigns no subsystems; reactions are grouped by the KEGG pathway of their KEGG reaction, so a group may be only a fragment of its pathway. Arrows are two-way because the pipeline did not curate directions.

reaction | equation | compartment | EC | gene rule | PMID
3,4-Dihydroxy-9,10-secoandrosta-1,3,5(10)-triene-9,17-dione:oxygen 4,5-oxidoreductase (decyclizing) | H(+) + 3-Hydroxy-5,9,17-trioxo-4,5:9,10-disecoandrosta-1(10),2-dien-4-oate ⇌ 3,4-dihydroxy-9,10-secoandrosta-1,3,5(10)-triene-9,17-dione + dioxygen | intracellular | 1.13.11.25 | OCO_05020 | -
3-hydroxy-9,10-secoandrosta-1,3,5(10)-triene-9,17-dione,FMNH2:oxygen oxidoreductase | H(+) + H2O + 3,4-dihydroxy-9,10-secoandrosta-1,3,5(10)-triene-9,17-dione + flavin mononucleotide ⇌ FMNH2 + dioxygen + 3-hydroxy-9,10-secoandrosta-1,3,5(10)-triene-9,17-dione | intracellular | 1.14.14.12 | OCO_05000 or OCO_05030 | -
Cholesterol:oxygen oxidoreductase | cholesterol + dioxygen ⇌ hydrogen peroxide + cholest-4-en-3-one | intracellular | 1.1.3.6 | OCO_42200 | -
cholest-4-en-3-one,NADH:oxygen oxidoreductase (26-hydroxylating) | H2O + 3-oxocholest-4-en-26-ol + NAD(+) ⇌ H(+) + NADH(2-) + dioxygen + cholest-4-en-3-one | intracellular | 1.14.13.141 | OCO_05260 or OCO_26450 or OCO_05500 | -
cholesterol:NAD+ 3-oxidoreductase | H(+) + NADH(2-) + cholest-4-en-3-one ⇌ cholesterol + NAD(+) | intracellular | 1.1.1.145, 5.3.3.1 | OCO_11340 | -
androsta-1,4-diene-3,17-dione,NADH:oxygen oxidoreductase (9alpha-hydroxylating) | H2O + 9alpha-hydroxyandrosta-1,4-diene-3,17-dione + NAD(+) ⇌ H(+) + NADH(2-) + androsta-1,4-diene-3,17-dione + dioxygen | intracellular | 1.14.13.142 | OCO_04980 or OCO_05430 or OCO_28760 | -
androstenedione:acceptor Delta1-oxidoreductase | androstenedione + an oxidized electron acceptor ⇌ AH2 + androsta-1,4-diene-3,17-dione | intracellular | 1.3.99.4 | OCO_05340 | -
3-Oxo-5alpha-steroid:(acceptor) delta4-oxidoreductase | 5alpha-androstane-3,17-dione + an oxidized electron acceptor ⇌ androstenedione + AH2 | intracellular | 1.3.99.5 | OCO_28580 | -
5-androstene-3,17-dione delta5-delta4-isomerase | androstenedione ⇌ 5-androstene-3,17-dione | intracellular | 5.3.3.1 | OCO_11160 | -
4,5:9,10-diseco-3-hydroxy-5,9,17-trioxoandrosta-1(10),2-diene-4-oate hydrolase ( (2Z,4Z)-2-hydroxyhexa-2,4-dienoate-forming) | H2O + 3-Hydroxy-5,9,17-trioxo-4,5:9,10-disecoandrosta-1(10),2-dien-4-oate ⇌ H(+) + 2-Hydroxy-cis-hex-2,4-dienoate + 9,17-dioxo-1,2,3,4,10,19-hexanorandrostan-5-oate | intracellular | 3.7.1.17 | OCO_05010 | -

Genes: OCO_42200, OCO_05260, OCO_26450, OCO_05500, OCO_05000, OCO_05030, OCO_05020, OCO_05010, OCO_11340, OCO_05340, OCO_04980, OCO_05430, OCO_28760, OCO_28580, OCO_11160